Metabolic pathways - Oncorhynchus kisutch (coho salmon) (part 15 of 15)
KEGG pathway oki01100
Organism: Oncorhynchus kisutch (coho salmon) (Eukaryotes > Animals > Fishes > other Teleostei)
Projected from a reference pathway through KEGG orthologs, so not all of it need apply to this organism.

## Further reactions
- (S)-2-Aminobutanoate <=> 2-Oxobutanoate. L-Alanine + 2-Oxobutanoate <=> Pyruvate + (S)-2-Aminobutanoate (R10992, EC 2.6.1.44). Catalysed by alanine-glyoxylate transaminase / (R)-3-amino-2-methylpropionate-pyruvate transaminase: agxt2.
- (S)-2-Aminobutanoate <=> gamma-L-Glutamyl-L-2-aminobutyrate. ATP + L-Glutamate + (S)-2-Aminobutanoate <=> ADP + Orthophosphate + gamma-L-Glutamyl-L-2-aminobutyrate (R10993, EC 6.3.2.2). Catalysed by glutamate---cysteine ligase catalytic subunit: gclc, 109899867; glutamate---cysteine ligase regulatory subunit: 109882206, 109902612.
- gamma-L-Glutamyl-L-2-aminobutyrate <=> Ophthalmate. ATP + gamma-L-Glutamyl-L-2-aminobutyrate + Glycine <=> ADP + Orthophosphate + Ophthalmate (R10994, EC 6.3.2.3). Catalysed by glutathione synthase: gss.
- 1-Phosphatidyl-1D-myo-inositol 3,5-bisphosphate <=> 1-Phosphatidyl-1D-myo-inositol 3-phosphate. 1-Phosphatidyl-1D-myo-inositol 3,5-bisphosphate + H2O <=> 1-Phosphatidyl-1D-myo-inositol 3-phosphate + Orthophosphate (R12124, EC 3.1.3.-). Catalysed by phosphatidylinositol 3,5-bisphosphate 5-phosphatase: fig4a (109866338).
- Polyprenol <=> Dolichol. Dolichol + NADP+ <=> Polyprenol + NADPH + H+ (R12299, EC 1.3.1.94). Catalysed by 3-oxo-5-alpha-steroid 4-dehydrogenase 3 / polyprenol reductase: srd5a3.
- Dolichol <=> Dolichyl phosphate. CTP + Dolichol <=> CDP + Dolichyl phosphate (R01018, EC 2.7.1.108). Catalysed by dolichol kinase: dolk (109868129).
- Dolichol <=> Dolichal. Dolichol + NADP+ <=> Dolichal + NADPH + H+ (R13403, EC 1.1.1.441). Catalysed by polyprenol dehydrogenase [NAD(P)H]: 109890636, dhrsx (109906689).
- Dolichal <=> ditrans,polycis-Polyprenal. Dolichal + NADP+ <=> ditrans,polycis-Polyprenal + NADPH + H+ (R13444, EC 1.3.1.94). Catalysed by 3-oxo-5-alpha-steroid 4-dehydrogenase 3 / polyprenol reductase: srd5a3.
- C22972 <=> C22966 + Hexadecanoic acid. C22972 + H2O <=> C22966 + Hexadecanoic acid (R12687, EC 3.-.-.-). Catalysed by GPI inositol-deacylase: pgap1.
- C22966 <=> C22967. C22966 + H2O <=> C22967 + Unsaturated fatty acid (R13395, EC 3.1.1.-). Catalysed by post-GPI attachment to proteins factor 3: pgap3.
- Daidzin <=> Daidzein. Daidzin + H2O <=> Daidzein + beta-D-Glucose (R13051, EC 3.2.1.21). Catalysed by beta-glucosidase: gba3.
- 5alpha-Pregnane-3,20-dione <=> 5alpha-Pregnan-17alpha-ol-3,20-dione. 5alpha-Pregnane-3,20-dione + [Reduced NADPH---hemoprotein reductase] + Oxygen <=> 5alpha-Pregnan-17alpha-ol-3,20-dione + [Oxidized NADPH---hemoprotein reductase] + H2O (R13212, EC 1.14.14.19). Catalysed by steroid 17alpha-monooxygenase / 17alpha-hydroxyprogesterone deacetylase: cyp17a2, cyp17a1.
- (GlcN)1 (Man)3 (EtN)2 (P)2 (protein)1 (Ino-P)1 <=> (GalNAc)1 (GlcN)1 (Man)3 (EtN)2 (P)2 (protein)1 (Ino-P)1. UDP-N-acetyl-D-galactosamine + G13046 <=> UDP + G13350 (R13390). Catalysed by post-GPI attachment to proteins factor 4: pgap4 (109890249).
- (GalNAc)1 (GlcN)1 (Man)3 (EtN)2 (P)2 (protein)1 (Ino-P)1 <=> (Gal)1 (GalNAc)1 (GlcN)1 (Man)3 (EtN)2 (P)2 (protein)1 (Ino-P)1. UDP-D-galactose + G13350 <=> UDP + G13351 (R13391, EC 2.4.1.62). Catalysed by ganglioside galactosyltransferase: b3galt4, 109906312.
- Polyprenol <=> ditrans,polycis-Polyprenal. Polyprenol + NAD+ <=> ditrans,polycis-Polyprenal + NADH + H+ (R13402, EC 1.1.1.441). Catalysed by polyprenol dehydrogenase [NAD(P)H]: 109890636, dhrsx.
- 21-Deoxycortisol <=> 11beta-Hydroxyandrost-4-ene-3,17-dione. 21-Deoxycortisol + [Reduced NADPH---hemoprotein reductase] + Oxygen <=> 11beta-Hydroxyandrost-4-ene-3,17-dione + Acetate + [Oxidized NADPH---hemoprotein reductase] + H2O (R13460, EC 1.14.14.32). Catalysed by steroid 17alpha-monooxygenase / 17alpha-hydroxyprogesterone deacetylase: cyp17a2, cyp17a1.
- Acyl-[acyl-carrier protein] + Malonyl-[acyl-carrier protein] <=> 3-Oxoacyl-[acyl-carrier protein] + CO2 + Acyl-carrier protein (R02768, EC 2.3.1.179). Catalysed by 3-oxoacyl-[acyl-carrier-protein] synthase II: oxsm.

## Other genes on the map
- 109867180: ubiquinol-cytochrome c reductase iron-sulfur subunit [K00411; EC 7.1.1.8]
- 109886140: ubiquinol-cytochrome c reductase iron-sulfur subunit [K00411; EC 7.1.1.8]
- 109895485: ubiquinol-cytochrome c reductase iron-sulfur subunit [K00411; EC 7.1.1.8]
- CYTB (4955083): cytochrome b [K00412]
- 109890758: ubiquinol-cytochrome c reductase cytochrome c1 subunit [K00413]
- cyc1 (109891064): ubiquinol-cytochrome c reductase cytochrome c1 subunit [K00413]
- 109890979: cytochrome b-c1 complex subunit 1, mitochondrial-like [K00414]
- 109897383: cytochrome b-c1 complex subunit 1, mitochondrial [K00414]
- uqcrc2b (109869904): cytochrome b-c1 complex subunit 2, mitochondrial [K00415]
- 109900045: cytochrome b-c1 complex subunit 2, mitochondrial-like isoform X1 [K00415]
- 109872021: ubiquinol-cytochrome c reductase subunit 6 [K00416]
- 109889057: ubiquinol-cytochrome c reductase subunit 6 [K00416]
- 109902315: ubiquinol-cytochrome c reductase subunit 6 [K00416]
- 109903373: ubiquinol-cytochrome c reductase subunit 7 [K00417]
- 109907224: ubiquinol-cytochrome c reductase subunit 7 [K00417]
- 109878357: ubiquinol-cytochrome c reductase subunit 8 [K00418]
- 109879490: ubiquinol-cytochrome c reductase subunit 8 [K00418]
- uqcr10 (109892073): ubiquinol-cytochrome c reductase subunit 9 [K00419]
- uqcr11 (109875017): ubiquinol-cytochrome c reductase subunit 10 [K00420]
- 109868414: stearoyl-CoA desaturase 5 [K00507; EC 1.14.19.1]
- 109878110: acyl-CoA desaturase-like isoform X1 [K00507; EC 1.14.19.1]
- scdb (109890048): acyl-CoA desaturase-like [K00507; EC 1.14.19.1]
- 109899801: acyl-CoA desaturase-like [K00507; EC 1.14.19.1]
- 116352796: acyl-CoA desaturase-like isoform X1 [K00507; EC 1.14.19.1]
- st6gal2a (109870428): beta-galactoside alpha-2,6-sialyltransferase (sialyltransferase 2) [K00779; EC 2.4.3.1]
- 109871273: beta-galactoside alpha-2,6-sialyltransferase (sialyltransferase 2) [K00779; EC 2.4.3.1]
- 109878197: beta-galactoside alpha-2,6-sialyltransferase (sialyltransferase 2) [K00779; EC 2.4.3.1]
- 109890621: beta-galactoside alpha-2,6-sialyltransferase (sialyltransferase 2) [K00779; EC 2.4.3.1]
- 109900952: H+/K+-exchanging ATPase subunit alpha [K01542; EC 7.2.2.19]
- 109901664: H+/K+-exchanging ATPase subunit alpha [K01542; EC 7.2.2.19]
- 109886265: H+/K+-exchanging ATPase subunit beta [K01543; EC 7.2.2.19]
- 109887138: H+/K+-exchanging ATPase subunit beta [K01543; EC 7.2.2.19]
- glceb (109879929): heparosan-N-sulfate-glucuronate 5-epimerase [K01793; EC 5.1.3.17]
- ATP8 (4955089): ATP synthase F0 subunit 8 [K02125]
- ATP6 (4955080): ATP synthase F0 subunit 6 [K02126]
- 109869263: F-type H+-transporting ATPase subunit b [K02127]
- 109908381: F-type H+-transporting ATPase subunit b [K02127]
- 109866819: F-type H+-transporting ATPase subunit c [K02128]
- 109870907: F-type H+-transporting ATPase subunit c [K02128]
- atp5mc3b (109890734): F-type H+-transporting ATPase subunit c [K02128]
- 109893251: F-type H+-transporting ATPase subunit c [K02128]
- 109898338: F-type H+-transporting ATPase subunit c [K02128]
- 109898820: F-type H+-transporting ATPase subunit c [K02128]
- atp5me (109868041): ATP synthase subunit e, mitochondrial [K02129]
- 116359938: F-type H+-transporting ATPase subunit f [K02130]
- 116371566: F-type H+-transporting ATPase subunit f [K02130]
- atp5pf (109890712): ATP synthase-coupling factor 6, mitochondrial isoform X2 [K02131]
- 109906645: F-type H+-transporting ATPase subunit 6 [K02131]
- atp5f1a (109868107): ATP synthase subunit alpha, mitochondrial isoform X1 [K02132]
- 109882878: F-type H+-transporting ATPase subunit alpha [K02132]
- 109896142: F-type H+-transporting ATPase subunit alpha [K02132]
- 109879410: F-type H+-transporting ATPase subunit beta [K02133; EC 7.1.2.2]
- 109890586: F-type H+-transporting ATPase subunit beta [K02133; EC 7.1.2.2]
- 109889229: F-type H+-transporting ATPase subunit delta [K02134]
- atp5f1d (109902478): F-type H+-transporting ATPase subunit delta [K02134]
- atp5f1e (109869842): ATP synthase subunit epsilon, mitochondrial [K02135]
- 109910340: F-type H+-transporting ATPase subunit gamma [K02136]
- 109910342: F-type H+-transporting ATPase subunit gamma [K02136]
- 109869589: F-type H+-transporting ATPase subunit O [K02137]
- 109871375: F-type H+-transporting ATPase subunit O [K02137]
- 109877313: F-type H+-transporting ATPase subunit d [K02138]
- 109877315: F-type H+-transporting ATPase subunit d [K02138]
- 116366811: F-type H+-transporting ATPase subunit d [K02138]
- 109867492: F-type H+-transporting ATPase subunit g [K02140]
- atp5mg (109873178): F-type H+-transporting ATPase subunit g [K02140]
- 109875738: V-type H+-transporting ATPase subunit H [K02144]
- 109880601: V-type H+-transporting ATPase subunit H [K02144]
- 109872593: V-type H+-transporting ATPase subunit A [K02145; EC 7.1.2.2]
- 109874002: V-type H+-transporting ATPase subunit A [K02145; EC 7.1.2.2]
- 109899263: V-type H+-transporting ATPase subunit A [K02145; EC 7.1.2.2]
- 109909885: V-type H+-transporting ATPase subunit A [K02145; EC 7.1.2.2]
- 109875276: V-type H+-transporting ATPase subunit d [K02146]
- 109883000: V-type H+-transporting ATPase subunit d [K02146]
- 116359620: V-type H+-transporting ATPase subunit d [K02146]
- 109874357: V-type H+-transporting ATPase subunit B [K02147]
- atp6v1ba (109889894): V-type H+-transporting ATPase subunit B [K02147]
- 109899691: V-type H+-transporting ATPase subunit B [K02147]
- 109901070: V-type H+-transporting ATPase subunit C [K02148]
- 109901876: V-type H+-transporting ATPase subunit C [K02148]
- 109900882: V-type H+-transporting ATPase subunit D [K02149]
- 109908380: V-type H+-transporting ATPase subunit D [K02149]
- 109864335: V-type H+-transporting ATPase subunit E [K02150]
- 109867261: V-type H+-transporting ATPase subunit E [K02150]
- 109896682: V-type H+-transporting ATPase subunit E [K02150]
- 109864515: V-type H+-transporting ATPase subunit F [K02151]
- 109896800: V-type H+-transporting ATPase subunit F [K02151]
- 109868470: V-type H+-transporting ATPase subunit G [K02152]
- atp6v1g1 (109874087): V-type H+-transporting ATPase subunit G [K02152]
- 109873126: V-type H+-transporting ATPase subunit e [K02153]
- 109878605: V-type H+-transporting ATPase subunit e [K02153]
- 109879195: V-type H+-transporting ATPase subunit e [K02153]
- 116352723: V-type H+-transporting ATPase subunit e [K02153]
- 116369658: V-type H+-transporting ATPase subunit e [K02153]
- 109864703: V-type H+-transporting ATPase subunit a [K02154]
- atp6v0a1 (109865978): V-type proton ATPase 116 kDa subunit a isoform X1 [K02154]
- 109867870: V-type H+-transporting ATPase subunit a [K02154]
- 109874353: V-type H+-transporting ATPase subunit a [K02154]
- 109880505: V-type H+-transporting ATPase subunit a [K02154]
- 109893326: V-type H+-transporting ATPase subunit a [K02154]
- 109894139: V-type H+-transporting ATPase subunit a [K02154]
- 109895954: V-type H+-transporting ATPase subunit a [K02154]
- 109898427: V-type H+-transporting ATPase subunit a [K02154]
- 109900369: V-type H+-transporting ATPase subunit a [K02154]
- 109905103: V-type H+-transporting ATPase subunit a [K02154]
- 109909636: V-type H+-transporting ATPase subunit a [K02154]
- atp6v0cb (109865499): V-type H+-transporting ATPase 16kDa proteolipid subunit [K02155]
- 109876131: V-type H+-transporting ATPase 16kDa proteolipid subunit [K02155]
- atp6v0ca (109893065): V-type proton ATPase 16 kDa proteolipid subunit [K02155]
- 109898248: V-type H+-transporting ATPase 16kDa proteolipid subunit [K02155]
- COX1 (4955088): cytochrome c oxidase subunit I [K02256; EC 7.1.1.9]
- cox11 (109899916): cytochrome c oxidase assembly protein subunit 11 [K02258]
- 109869289: cytochrome c oxidase assembly protein subunit 17 [K02260]
- 109870998: cytochrome c oxidase assembly protein subunit 17 [K02260]
- COX2 (4955090): cytochrome c oxidase subunit II [K02261]
- COX3 (4955084): cytochrome c oxidase subunit III [K02262]
- 109869225: cytochrome c oxidase subunit 4 [K02263]
- 109880923: cytochrome c oxidase subunit 4 [K02263]
- 109895354: cytochrome c oxidase subunit 4 [K02263]
- 109907973: cytochrome c oxidase subunit 4 [K02263]
- 109907975: cytochrome c oxidase subunit 4 [K02263]
- cox4i1l (109908854): cytochrome c oxidase subunit 4 [K02263]
- 109884273: cytochrome c oxidase subunit 5a [K02264]
- 109887203: cytochrome c oxidase subunit 5a [K02264]
- 109895423: cytochrome c oxidase subunit 5a [K02264]
- 109897696: cytochrome c oxidase subunit 5a [K02264]
- 109868618: cytochrome c oxidase subunit 5b [K02265]
- cox5ba (109874099): cytochrome c oxidase subunit 5b [K02265]
- cox5b2 (109889760): cytochrome c oxidase subunit 5b [K02265]
- 109878445: cytochrome c oxidase subunit 6a [K02266]
- 109878683: cytochrome c oxidase subunit 6a [K02266]
- 109898727: cytochrome c oxidase subunit 6a [K02266]
- cox6b1 (109865532): cytochrome c oxidase subunit 6b [K02267]
- 109868248: cytochrome c oxidase subunit 6b [K02267]
- 109879278: cytochrome c oxidase subunit 6b [K02267]
- 109903673: cytochrome c oxidase subunit 6b [K02267]
- cox6c (109890784): cytochrome c oxidase subunit 6c [K02268]
- 109890944: cytochrome c oxidase subunit 6c [K02268]
- cox7a2l (109865526): cytochrome c oxidase subunit 7a [K02270]
- 109866624: cytochrome c oxidase subunit 7a [K02270]
- 109889831: cytochrome c oxidase subunit 7a [K02270]
- 109894608: cytochrome c oxidase subunit 7a [K02270]
- 109899080: cytochrome c oxidase subunit 7a [K02270]
- 109903928: cytochrome c oxidase subunit 7a [K02270]
- cox7a1 (109908931): cytochrome c oxidase subunit 7a [K02270]
- cox7b (109892782): cytochrome c oxidase subunit 7b [K02271]
- 109875925: cytochrome c oxidase subunit 7c [K02272]
- 109895054: cytochrome c oxidase subunit 7c [K02272]
- 109867536: cytochrome c oxidase subunit 8 [K02273]
- 109872825: cytochrome c oxidase subunit 8 [K02273]
- 109873867: cytochrome c oxidase subunit 8 [K02273]
- 109889645: cytochrome c oxidase subunit 8 [K02273]
- si:dkey-85n7.8 (109900285): cytochrome c oxidase subunit 8 [K02273]
- fuom (109889722): fucose mutarotase isoform X1 [K02431; EC 5.1.3.29]
- 109878345: glucosamine-6-phosphate deaminase [K02564; EC 3.5.99.6]
- gnpda1 (109879491): glucosamine-6-phosphate deaminase [K02564; EC 3.5.99.6]
- 109894408: glucosamine-6-phosphate deaminase [K02564; EC 3.5.99.6]
- ndst2a (109889918): heparan sulfate N-deacetylase/N-sulfotransferase NDST2 [K02577; EC 3.5.1.-, 2.8.2.8]
- 109899708: heparan sulfate N-deacetylase/N-sulfotransferase NDST2 [K02577; EC 3.5.1.-, 2.8.2.8]
- slc33a1 (109905883): MFS transporter, PAT family, solute carrier family 33 (acetyl-CoA transportor), member 1 [K03372; EC 2.3.1.-]
- 109871733: V-type H+-transporting ATPase 21kDa proteolipid subunit [K03661]
- atp6v0b (109874555): V-type proton ATPase 21 kDa proteolipid subunit [K03661]
- 109869282: V-type H+-transporting ATPase S1 subunit [K03662]
- 109885833: V-type H+-transporting ATPase S1 subunit [K03662]
- 109908264: V-type H+-transporting ATPase S1 subunit [K03662]
- ndufs4 (109880897): NADH dehydrogenase [ubiquinone] iron-sulfur protein 4, mitochondrial [K03937]
- 109903672: NADH dehydrogenase (ubiquinone) Fe-S protein 5 [K03938]
- 109907574: NADH dehydrogenase (ubiquinone) Fe-S protein 5 [K03938]
- 109904681: NADH dehydrogenase (ubiquinone) Fe-S protein 6 [K03939]
- ndufs6 (109907351): NADH dehydrogenase (ubiquinone) Fe-S protein 6 [K03939]
- ndufv3 (109870967): NADH dehydrogenase [ubiquinone] flavoprotein 3, mitochondrial isoform X1 [K03944]
- 109871275: NADH dehydrogenase (ubiquinone) flavoprotein 3 [K03944]
- ndufa1 (109910239): NADH dehydrogenase [ubiquinone] 1 alpha subcomplex subunit 1 [K03945]
- 109872948: NADH dehydrogenase (ubiquinone) 1 alpha subcomplex subunit 2 [K03946]
- 109874081: NADH dehydrogenase (ubiquinone) 1 alpha subcomplex subunit 2 [K03946]
- 109883203: NADH dehydrogenase (ubiquinone) 1 alpha subcomplex subunit 3 [K03947]
- ndufa3 (109884476): NADH dehydrogenase [ubiquinone] 1 alpha subcomplex subunit 3 [K03947]
- 109869246: NADH dehydrogenase (ubiquinone) 1 alpha subcomplex subunit 4 [K03948]
- 109869385: NADH dehydrogenase (ubiquinone) 1 alpha subcomplex subunit 4 [K03948]
- 109878690: NADH dehydrogenase (ubiquinone) 1 alpha subcomplex subunit 4 [K03948]
- 109882223: NADH dehydrogenase (ubiquinone) 1 alpha subcomplex subunit 4 [K03948]
- 109890138: NADH dehydrogenase (ubiquinone) 1 alpha subcomplex subunit 4 [K03948]
- coxfa4l2 (109899737): NADH dehydrogenase (ubiquinone) 1 alpha subcomplex subunit 4 [K03948]
- 109907808: NADH dehydrogenase (ubiquinone) 1 alpha subcomplex subunit 4 [K03948]
- 109864613: NADH dehydrogenase (ubiquinone) 1 alpha subcomplex subunit 5 [K03949]
- 109896747: NADH dehydrogenase (ubiquinone) 1 alpha subcomplex subunit 5 [K03949]
- 109893464: NADH dehydrogenase (ubiquinone) 1 alpha subcomplex subunit 6 [K03950]
- 109898610: NADH dehydrogenase (ubiquinone) 1 alpha subcomplex subunit 6 [K03950]
- ndufa7 (109902398): NADH dehydrogenase [ubiquinone] 1 alpha subcomplex subunit 7 [K03951]
- ndufa8 (109868519): NADH dehydrogenase (ubiquinone) 1 alpha subcomplex subunit 8 [K03952]
- 109892353: NADH dehydrogenase (ubiquinone) 1 alpha subcomplex subunit 8 [K03952]
- 109867587: NADH dehydrogenase (ubiquinone) 1 alpha subcomplex subunit 9 [K03953]
- 109889562: NADH dehydrogenase (ubiquinone) 1 alpha subcomplex subunit 9 [K03953]
- 109867262: NADH dehydrogenase (ubiquinone) 1 alpha subcomplex subunit 10 [K03954]
- 109870963: NADH dehydrogenase (ubiquinone) 1 alpha subcomplex subunit 10 [K03954]
- ndufab1b (109886691): NADH dehydrogenase (ubiquinone) 1 alpha/beta subcomplex 1, acyl-carrier protein [K03955]
- 109888617: NADH dehydrogenase (ubiquinone) 1 alpha subcomplex subunit 11 [K03956]
- 109901538: NADH dehydrogenase (ubiquinone) 1 alpha subcomplex subunit 11 [K03956]
- ndufb1 (109900885): NADH dehydrogenase (ubiquinone) 1 beta subcomplex subunit 1 [K03957]
- ndufb2 (109880580): NADH dehydrogenase (ubiquinone) 1 beta subcomplex subunit 2 [K03958]
- 109884017: NADH dehydrogenase (ubiquinone) 1 beta subcomplex subunit 2 [K03958]
- ndufb3 (109879172): NADH dehydrogenase [ubiquinone] 1 beta subcomplex subunit 3 [K03959]
- 109882383: NADH dehydrogenase (ubiquinone) 1 beta subcomplex subunit 4 [K03960]
- 109909528: NADH dehydrogenase (ubiquinone) 1 beta subcomplex subunit 4 [K03960]
- ndufb5 (109889032): NADH dehydrogenase [ubiquinone] 1 beta subcomplex subunit 5, mitochondrial [K03961]
- 109877303: NADH dehydrogenase (ubiquinone) 1 beta subcomplex subunit 6 [K03962]
- ndufb6 (116360198): NADH dehydrogenase (ubiquinone) 1 beta subcomplex subunit 6 [K03962]
- 109884040: NADH dehydrogenase (ubiquinone) 1 beta subcomplex subunit 7 [K03963]
- 116363983: NADH dehydrogenase (ubiquinone) 1 beta subcomplex subunit 7 [K03963]
- 116359700: NADH dehydrogenase (ubiquinone) 1 beta subcomplex subunit 8 [K03964]
- ndufb9 (109907492): NADH dehydrogenase [ubiquinone] 1 beta subcomplex subunit 9 [K03965]
- 109878920: NADH dehydrogenase (ubiquinone) 1 beta subcomplex subunit 10 [K03966]
- 116359981: NADH dehydrogenase (ubiquinone) 1 beta subcomplex subunit 10 [K03966]
- ndufc1 (109905187): NADH dehydrogenase [ubiquinone] 1 subunit C1, mitochondrial [K03967]
- ndufc2 (109879027): NADH dehydrogenase (ubiquinone) 1 subunit C2 [K03968]
- gpaa1 (109874666): GPI-anchor transamidase subunit GAA1 [K05289]
- pigk (109887398): GPI-anchor transamidase [K05290]
- pigs (109873933): GPI transamidase component PIG-S [K05291]
- pigt (109869036): GPI transamidase component PIG-T [K05292]
- pigu (109890759): phosphatidylinositol glycan anchor biosynthesis class U protein [K05293]
- 109866923: cytochrome c [K08738]
- 109870995: cytochrome c [K08738]
- 109890126: cytochrome c [K08738]
- 109908435: cytochrome c [K08738]
- b4galnt3b (109866971): beta-1,4-N-acetylgalactosaminyltransferase 3 [K09656; EC 2.4.1.244]
- 109888861: beta-1,4-N-acetylgalactosaminyltransferase 3 [K09656; EC 2.4.1.244]
- b4galnt4a (109867670): N-acetyl-beta-glucosaminyl-glycoprotein 4-beta-N-acetylgalactosaminyltransferase 1 [K09657; EC 2.4.1.244]
- 109867020: carbohydrate 4-sulfotransferase 8 [K09672; EC 2.8.2.-]
- 109874951: carbohydrate 4-sulfotransferase 8 [K09672; EC 2.8.2.-]
- 109882938: carbohydrate 4-sulfotransferase 8 [K09672; EC 2.8.2.-]
- 109888908: carbohydrate 4-sulfotransferase 8 [K09672; EC 2.8.2.-]
- 109869564: NADH dehydrogenase (ubiquinone) 1 beta subcomplex subunit 11 [K11351]
- 109887935: NADH dehydrogenase (ubiquinone) 1 beta subcomplex subunit 11 [K11351]
- 109908549: NADH dehydrogenase (ubiquinone) 1 beta subcomplex subunit 11 [K11351]
- ndufa12 (109896372): NADH dehydrogenase [ubiquinone] 1 alpha subcomplex subunit 12 isoform X2 [K11352]
- 109910254: NADH dehydrogenase (ubiquinone) 1 alpha subcomplex subunit 12 [K11352]
- 109872193: NADH dehydrogenase (ubiquinone) 1 alpha subcomplex subunit 13 [K11353]
- 109874902: NADH dehydrogenase (ubiquinone) 1 alpha subcomplex subunit 13 [K11353]
- 109866983: dihydrolipoamide dehydrogenase-binding protein of pyruvate dehydrogenase complex [K13997]
- pdhx (109889491): dihydrolipoamide dehydrogenase-binding protein of pyruvate dehydrogenase complex [K13997]
- 109869383: 6-phosphofructo-2-kinase / fructose-2,6-biphosphatase 1 [K19028; EC 2.7.1.105, 3.1.3.46]
- 109896835: 6-phosphofructo-2-kinase / fructose-2,6-biphosphatase 1 [K19028; EC 2.7.1.105, 3.1.3.46]
- 109908267: 6-phosphofructo-2-kinase / fructose-2,6-biphosphatase 1 [K19028; EC 2.7.1.105, 3.1.3.46]
- pfkfb2a (109869423): 6-phosphofructo-2-kinase / fructose-2,6-biphosphatase 2 [K19029; EC 2.7.1.105, 3.1.3.46]
- 109891037: 6-phosphofructo-2-kinase / fructose-2,6-biphosphatase 2 [K19029; EC 2.7.1.105, 3.1.3.46]
- 109896741: 6-phosphofructo-2-kinase / fructose-2,6-biphosphatase 2 [K19029; EC 2.7.1.105, 3.1.3.46]
- 109908105: 6-phosphofructo-2-kinase / fructose-2,6-biphosphatase 2 [K19029; EC 2.7.1.105, 3.1.3.46]
- 109890986: 6-phosphofructo-2-kinase / fructose-2,6-biphosphatase 4 [K19030; EC 2.7.1.105, 3.1.3.46]
- 109891164: 6-phosphofructo-2-kinase / fructose-2,6-biphosphatase 4 [K19030; EC 2.7.1.105, 3.1.3.46]
- 109895573: 6-phosphofructo-2-kinase / fructose-2,6-biphosphatase 4 [K19030; EC 2.7.1.105, 3.1.3.46]
- pfkfb4a (109897272): 6-phosphofructo-2-kinase / fructose-2,6-biphosphatase 4 [K19030; EC 2.7.1.105, 3.1.3.46]
- fahd2a (109881583): oxaloacetate tautomerase [K29029; EC 5.3.2.2]

## Modules complete in this genome
- Steroid hormone biosynthesis, cholesterol => pregnenolone => progesterone (M00107)
- C21-Steroid hormone biosynthesis, progesterone => cortisol/cortisone (M00109)
- C19/C18-Steroid hormone biosynthesis, pregnenolone => androstenedione => estrone (M00110)
- Serine biosynthesis, glycerate-3P => serine (M00020)
- GABA (gamma-Aminobutyrate) shunt (M00027)
- Thyroid hormone biosynthesis, tyrosine => triiodothyronine/thyroxine (M00043)
- C10-C20 isoprenoid biosynthesis, non-plant eukaryotes (M00367)
- Urea cycle (M00029)
- Methionine degradation (M00035)
- Ubiquinone biosynthesis, eukaryotes, 4-hydroxybenzoate + polyprenyl-PP => ubiquinone (M00128)
- Pyrimidine degradation, uracil => beta-alanine, thymine => 3-aminoisobutanoate (M00046)
- De novo purine biosynthesis, PRPP + glutamine => IMP (M00048)
- Adenine ribonucleotide biosynthesis, IMP => ADP,ATP (M00049)
- Guanine ribonucleotide biosynthesis, IMP => GDP,GTP (M00050)
- Pyrimidine ribonucleotide biosynthesis, UMP => UDP/UTP,CDP/CTP (M00052)
- Inositol phosphate metabolism, PI=> PIP2 => Ins(1,4,5)P3 => Ins(1,3,4,5)P4 (M00130)
- Inositol phosphate metabolism, Ins(1,3,4,5)P4 => Ins(1,3,4)P3 => myo-inositol (M00131)
- Inositol phosphate metabolism, Ins(1,3,4)P3 => phytate (M00132)
- Polyamine biosynthesis, arginine => ornithine => putrescine (M00134)
- Lysine degradation, lysine => saccharopine => acetoacetyl-CoA (M00032)
- Deoxyribonucleotide biosynthesis, ADP/GDP/CDP/UDP => dATP/dGTP/dCTP/dUTP (M00053)
- Methionine salvage pathway (M00034)
- Leucine degradation, leucine => acetoacetate + acetyl-CoA (M00036)
- beta-Oxidation, acyl-CoA synthesis (M00086)
- GABA biosynthesis, eukaryotes, putrescine => GABA (M00135)
- GPI-anchor biosynthesis, core oligosaccharide (M00065)
- Lactosylceramide biosynthesis (M00066)
- C1-unit interconversion, eukaryotes (M00141)
- NADH:ubiquinone oxidoreductase, mitochondria (M00142)
- N-glycan precursor biosynthesis (M00055)
- Glycosaminoglycan biosynthesis, chondroitin sulfate backbone (M00058)
- Glycosaminoglycan biosynthesis, heparan sulfate backbone (M00059)
- Cysteine biosynthesis, homocysteine + serine => cysteine (M00338)
- Melatonin biosynthesis, animals, tryptophan => serotonin => melatonin (M00037)
- Tryptophan metabolism, tryptophan => kynurenine => 2-aminomuconate (M00038)
- Catecholamine biosynthesis, tyrosine => dopamine => noradrenaline => adrenaline (M00042)
- Tyrosine degradation, tyrosine => homogentisate (M00044)
- Histidine degradation, histidine => N-formiminoglutamate => glutamate (M00045)
- Creatine pathway (M00047)
- NADH dehydrogenase (ubiquinone) Fe-S protein/flavoprotein complex, mitochondria (M00143)
- NADH dehydrogenase (ubiquinone) 1 alpha subcomplex (M00146)
- NADH dehydrogenase (ubiquinone) 1 beta subcomplex (M00147)
- Succinate dehydrogenase (ubiquinone) (M00148)
- Citrate cycle, first carbon oxidation, oxaloacetate => 2-oxoglutarate (M00010)
- Citrate cycle, second carbon oxidation, 2-oxoglutarate => oxaloacetate (M00011)
- Glycolysis, core module involving three-carbon compounds (M00002)
- Gluconeogenesis, oxaloacetate => fructose-6P (M00003)
- Pentose phosphate pathway (Pentose phosphate cycle) (M00004)
- PRPP biosynthesis, ribose-5P => PRPP (M00005)
- Pentose phosphate pathway, oxidative phase, glucose-6P => ribulose-5P (M00006)
- Glycolysis (Embden-Meyerhof pathway), glucose => pyruvate (M00001)
- Glutathione biosynthesis, glutamate => glutathione (M00118)
- Fatty acid elongation in endoplasmic reticulum (M00415)
- Pentose phosphate pathway, non-oxidative phase, fructose-6P => ribose-5P (M00007)
- Citrate cycle (TCA cycle, Krebs cycle) (M00009)
- Cholecalciferol biosynthesis (M00103)
- Glucuronate pathway (uronate pathway) (M00014)
- Proline biosynthesis, glutamate => proline (M00015)
- Coenzyme A biosynthesis, pantothenate => CoA (M00120)
- C5 isoprenoid biosynthesis, mevalonate pathway (M00095)
- Acylglycerol degradation (M00098)
- Sphingosine biosynthesis (M00099)
- Sphingosine degradation (M00100)
- Cholesterol biosynthesis, FPP => cholesterol (M00101)
- Propanoyl-CoA metabolism, propanoyl-CoA => succinyl-CoA (M00741)
- Purine degradation, xanthine => urea (M00546)
- Cytochrome bc1 complex respiratory unit (M00151)
- Cytochrome bc1 complex (M00152)
- Cytochrome c oxidase (M00154)
- UDP-Glc biosynthesis, Glc => UDP-Glc (M00549)
- Betaine biosynthesis, choline => betaine (M00555)
- Glycine cleavage system (M00621)
- Galactose degradation, Leloir pathway, galactose => alpha-D-glucose-1P (M00632)
- UDP-Gal biosynthesis, Gal => UDP-Gal (M00554)
- Sulfoglycolipids biosynthesis, ceramide/1-alkyl-2-acylglycerol => sulfatide/seminolipid (M00067)
- Glycosphingolipid biosynthesis, ganglio series, LacCer => GT3 (M00069)
- Glycosphingolipid biosynthesis, lacto-series, LacCer => Lc4Cer (M00070)
- Glycosphingolipid biosynthesis, neolacto-series, LacCer => nLc4Cer (M00071)
- N-glycosylation by oligosaccharyltransferase (M00072)
- N-glycan precursor trimming (M00073)
- N-glycan biosynthesis, complex type (M00075)
- Dermatan sulfate degradation (M00076)
- Chondroitin sulfate degradation (M00077)
- F-type ATPase, eukaryotes (M00158)
- V-type ATPase, eukaryotes (M00160)
- Heparan sulfate degradation (M00078)
- Keratan sulfate degradation (M00079)
- Fatty acid biosynthesis, initiation (M00082)
- Fatty acid biosynthesis, elongation (M00083)
- Pyruvate oxidation, pyruvate => acetyl-CoA (M00307)
- Fatty acid elongation in mitochondria (M00085)
- beta-Oxidation (M00087)
- Triacylglycerol biosynthesis (M00089)
- Phosphatidylcholine (PC) biosynthesis, choline => PC (M00090)
- Phosphatidylcholine (PC) biosynthesis, PE => PC (M00091)
- Phosphatidylethanolamine (PE) biosynthesis, ethanolamine => PE (M00092)
- Ceramide biosynthesis (M00094)
- beta-Oxidation, peroxisome, VLCFA (M00861)
- Fatty acid biosynthesis in mitochondria, animals (M00873)
- Heme biosynthesis, animals and fungi, glycine => heme (M00868)
- Tetrahydrobiopterin biosynthesis, GTP => BH4 (M00842)
- Arginine biosynthesis, ornithine => arginine (M00844)
- Glycogen degradation, glycogen => glucose-6P (M00855)
- Glycogen biosynthesis, glucose-1P => glycogen/starch (M00854)
- Lipoic acid biosynthesis, eukaryotes, octanoyl-ACP => dihydrolipoyl-H (M00882)
- Lipoic acid biosynthesis, animals and bacteria, octanoyl-ACP => dihydrolipoyl-H => dihydrolipoyl-E2 (M00883)
- Molybdenum cofactor biosynthesis, GTP => molybdenum cofactor (M00880)
- UDP-GlcNAc biosynthesis, eukaryotes, Fru-6P => UDP-GlcNAc (M00892)
- Pyrimidine deoxyribonucleotide biosynthesis, UDP => dTTP (M00938)
- Proline degradation, proline => glutamate (M00970)
- Proline metabolism (M00972)
- Guanine ribonucleotide degradation, GMP => Urate (M00959)
- CMP-Neu5Ac/Neu5Gc biosynthesis, animals, UDP-GlcNAc => CMP-Neu5Ac => CMP-Neu5Gc (M00955)
- Betaine metabolism, animals, betaine => glycine (M00974)
- Adenine ribonucleotide degradation, AMP => Urate (M00958)
- NAD biosynthesis, tryptophan => quinolinate => NAD (M00912)
- GDP-L-Fuc biosynthesis, GDP-Man => GDP-L-Fuc (M01016)
- GPI-anchor remodeling (M00983)
- UDP-GlcNAc biosynthesis, GlcNAc => UDP-GlcNAc (M01003)
- GDP-Man biosynthesis, Man => GDP-Man (M01015)
- GDP-L-Fuc biosynthesis, L-Fuc => GDP-L-Fuc (M01001)
- GDP-Man biosynthesis, Fru-6P => GDP-Man (M01000)
- C19-Steroid hormone biosynthesis, pregnenolone => testosterone => dihydrotestosterone (M00976)

## Related pathways
- Glycolysis / Gluconeogenesis; Citrate cycle (TCA cycle); Pentose phosphate pathway; Pentose and glucuronate interconversions; Fructose and mannose metabolism; Galactose metabolism; Ascorbate and aldarate metabolism; Fatty acid biosynthesis; Fatty acid elongation; Fatty acid degradation; Steroid biosynthesis; Primary bile acid biosynthesis; Ubiquinone and other terpenoid-quinone biosynthesis; Steroid hormone biosynthesis; Oxidative phosphorylation; Arginine biosynthesis; Purine metabolism; Caffeine metabolism; Pyrimidine metabolism; Alanine, aspartate and glutamate metabolism; Glycine, serine and threonine metabolism; Cysteine and methionine metabolism; Valine, leucine and isoleucine degradation; Valine, leucine and isoleucine biosynthesis; Lysine degradation; Arginine and proline metabolism; Histidine metabolism; Tyrosine metabolism; Phenylalanine metabolism; Tryptophan metabolism; Phenylalanine, tyrosine and tryptophan biosynthesis; beta-Alanine metabolism; Taurine and hypotaurine metabolism; Phosphonate and phosphinate metabolism; Selenocompound metabolism; D-Amino acid metabolism; Glutathione metabolism; Starch and sucrose metabolism; N-Glycan biosynthesis; Other glycan degradation; Mucin type O-glycan biosynthesis; Various types of N-glycan biosynthesis; Other types of O-glycan biosynthesis; Mannose type O-glycan biosynthesis; Amino sugar and nucleotide sugar metabolism; Neomycin, kanamycin and gentamicin biosynthesis; Glycosaminoglycan degradation; Glycosaminoglycan biosynthesis - chondroitin sulfate / dermatan sulfate; Glycosaminoglycan biosynthesis - keratan sulfate; Glycosaminoglycan biosynthesis - heparan sulfate / heparin; Biosynthesis of various nucleotide sugars; Glycerolipid metabolism; Inositol phosphate metabolism; Glycosylphosphatidylinositol (GPI)-anchor biosynthesis; Glycerophospholipid metabolism; Ether lipid metabolism; Arachidonic acid metabolism; Linoleic acid metabolism; alpha-Linolenic acid metabolism; Sphingolipid metabolism; Glycosphingolipid biosynthesis - lacto and neolacto series; Glycosphingolipid biosynthesis - globo and isoglobo series; Glycosphingolipid biosynthesis - ganglio series; Pyruvate metabolism; Glyoxylate and dicarboxylate metabolism; Propanoate metabolism; Butanoate metabolism; C5-Branched dibasic acid metabolism; One carbon pool by folate; Thiamine metabolism; Riboflavin metabolism; Vitamin B6 metabolism; Nicotinate and nicotinamide metabolism; Pantothenate and CoA biosynthesis; Biotin metabolism; Lipoic acid metabolism; Folate biosynthesis; Retinol metabolism; Porphyrin metabolism; Terpenoid backbone biosynthesis; Nitrogen metabolism; Sulfur metabolism; Metabolism of xenobiotics by cytochrome P450; Drug metabolism - cytochrome P450; Drug metabolism - other enzymes; Biosynthesis of unsaturated fatty acids
